A KEGG organism pathway
Organism: Rickettsia bellii OSU 85-389 (Prokaryotes > Bacteria > Alphaproteobacteria > Rickettsia)
Derived from the reference map by orthology, which does not show that the pathway is active here.

[Reactions]
  Ammonia => L-Glutamine. ATP + L-Glutamate + Ammonia <=> ADP + Orthophosphate + L-Glutamine (R00253, EC 6.3.1.2). Catalysed by glutamine synthetase: A1I_04475.
  L-Glutamate <=> Ammonia. L-Glutamate + NAD+ + H2O <=> 2-Oxoglutarate + Ammonia + NADH + H+ (R00243, EC 1.4.1.2). Catalysed by glutamate dehydrogenase: A1I_00710.

Name of this pathway: Nitrogen metabolism - Rickettsia bellii OSU 85-389
KEGG pathway rbo00910
Class: Metabolism > Energy metabolism
